# Naphthalene degradation - Pseudomonas chlororaphis subsp. piscium
KEGG pathway pchp00626
Organism: Pseudomonas chlororaphis subsp. piscium (Prokaryotes > Bacteria > other Gammaproteobacteria > Pseudomonas)
Genes are placed on KEGG's reference pathway by orthology. The organism may not use every step.
Only part of this genome's gene assignments is listed here.
Class: Metabolism > Xenobiotics biodegradation and metabolism

Reactions:
1-Hydroxymethylnaphthalene => 1-Naphthaldehyde. 1-Hydroxymethylnaphthalene + NAD+ <=> 1-Naphthaldehyde + NADH + H+ (R06917, EC 1.1.1.1). Catalysed by S-(hydroxymethyl)glutathione dehydrogenase / alcohol dehydrogenase: C4K32_1271; alcohol dehydrogenase: C4K32_1468.
(2-Naphthyl)methanol => 2-Naphthaldehyde. (2-Naphthyl)methanol + NAD+ <=> 2-Naphthaldehyde + NADH + H+ (R06927, EC 1.1.1.1). Catalysed by S-(hydroxymethyl)glutathione dehydrogenase / alcohol dehydrogenase: C4K32_1271; alcohol dehydrogenase: C4K32_1468.
